bin_005 (David-Lee86/min-com-choc): L-serine biosynthesis I
Organism: an organism or community that the file does not name
3 reactions and 6 genes.

reaction | equation | compartment | EC | gene rule | PMID
3-Phospho-D-glycerate:NAD+ 2-oxidoreductase | 3-phospho-D-glycerate + NAD+ <-> H+ + 3-phosphooxypyruvate + NADH | cytosol | - | (bin_005_contig13_90802_91731_-) or (bin_005_contig13_35172_35651_-) or (bin_005_contig7_12996_14030_+) or (bin_005_contig13_34708_35067_-) | -
3-Phosphoserine:2-oxoglutarate aminotransferase | O-phospho-L-serine + 2-oxoglutarate <-> L-glutamate + 3-phosphooxypyruvate | cytosol | - | (bin_005_contig7_12240_12992_+) or (bin_005_contig7_11905_12246_+) | -
L-O-Phosphoserine phosphohydrolase | O-phospho-L-serine + H2O -> L-serine + phosphate | cytosol | - | - | -

Genes: bin_005_contig13_90802_91731_-, bin_005_contig13_35172_35651_-, bin_005_contig7_12996_14030_+, bin_005_contig13_34708_35067_-, bin_005_contig7_12240_12992_+, bin_005_contig7_11905_12246_+